# Biosynthesis of secondary metabolites - Porcisia hertigi (part 2 of 2)
KEGG pathway phet01110
Organism: Porcisia hertigi (Eukaryotes > Protists > Euglenozoa > Kinetoplasts)
Derived from the reference map by orthology, which does not show that the pathway is active here.

Further reactions
- L-Proline <=> (S)-1-Pyrroline-5-carboxylate. L-Proline + Quinone <=> (S)-1-Pyrroline-5-carboxylate + Hydroquinone (R01253, EC 1.5.5.2). Catalysed by proline dehydrogenase: JKF63_04192 (94290262).
- ATP + Glycerol <=> ADP + sn-Glycerol 3-phosphate (R00847, EC 2.7.1.30). Catalysed by glycerol kinase: JKF63_01308 (94287432).
- ATP + Glycerone <=> ADP + Glycerone phosphate (R01011, EC 2.7.1.29). Catalysed by triose/dihydroxyacetone kinase / FAD-AMP lyase (cyclizing): JKF63_07974 (94293979).
- Links 1-Acylglycerol and Glycerol. 1-Acylglycerol + H2O <=> Glycerol + Fatty acid (R01351, EC 3.1.1.23). Catalysed by acylglycerol lipase: JKF63_03843 (94289917).
- Links D-Glyceraldehyde and D-Glycerate. D-Glyceraldehyde + NAD+ + H2O <=> D-Glycerate + NADH + H+ (R01752, EC 1.2.1.3). Catalysed by aldehyde dehydrogenase (NAD+): JKF63_04613.
- 1,2-Diacyl-sn-glycerol <=> Phosphatidate. Phosphatidate + H2O <=> 1,2-Diacyl-sn-glycerol + Orthophosphate (R02239, EC 3.1.3.4). Catalysed by phospholipid phosphatase: JKF63_06528 (94292554), JKF63_06545 (94292571); phosphatidate phosphatase LPIN: JKF63_07151 (94293169); diacylglycerol diphosphate phosphatase / phosphatidate phosphatase: JKF63_06527 (94292553).
- Phosphatidylserine <=> Phosphatidylethanolamine. Phosphatidylserine <=> Phosphatidylethanolamine + CO2 (R02055, EC 4.1.1.65). Catalysed by phosphatidylserine decarboxylase: JKF63_01458 (94287582).
- Phosphatidate <=> CDP-diacylglycerol. CTP + Phosphatidate <=> Diphosphate + CDP-diacylglycerol (R01799, EC 2.7.7.41). Catalysed by phosphatidate cytidylyltransferase: JKF63_04193 (94290263).
- 1,2-Diacyl-sn-glycerol <=> Phosphatidate. ATP + 1,2-Diacyl-sn-glycerol <=> ADP + Phosphatidate (R02240, EC 2.7.1.107). Catalysed by diacylglycerol kinase (ATP): JKF63_01533 (94287657).
- Links 1,2-Diacyl-sn-glycerol and Triacylglycerol. Phospholipid + 1,2-Diacyl-sn-glycerol <=> Lysophospholipid + Triacylglycerol (R05333, EC 2.3.1.158). Catalysed by phospholipid:diacylglycerol acyltransferase: JKF63_06941 (94292965).
- Phosphatidylethanolamine <=> 1,2-Diacyl-sn-glycerol. Phosphatidylethanolamine + H2O <=> 1,2-Diacyl-sn-glycerol + Ethanolamine phosphate (R02052, EC 3.1.4.62). Catalysed by sphingomyelin synthase / ceramide phosphoethanolamine synthase / phosphatidylethanolamine phospholipase C: JKF63_01495 (94287619).
- Phosphatidylethanolamine <=> Phosphatidyl-N-methylethanolamine. S-Adenosyl-L-methionine + Phosphatidylethanolamine <=> S-Adenosyl-L-homocysteine + Phosphatidyl-N-methylethanolamine (R02056, EC 2.1.1.17). Catalysed by phosphatidylethanolamine/phosphatidyl-N-methylethanolamine N-methyltransferase: JKF63_03947 (94290020); phosphatidylethanolamine N-methyltransferase: JKF63_04022 (94290094).
- Phosphatidyl-N-methylethanolamine <=> Phosphatidyl-N-dimethylethanolamine. S-Adenosyl-L-methionine + Phosphatidyl-N-methylethanolamine <=> S-Adenosyl-L-homocysteine + Phosphatidyl-N-dimethylethanolamine (R03424, EC 2.1.1.71). Catalysed by phosphatidylethanolamine/phosphatidyl-N-methylethanolamine N-methyltransferase: JKF63_03947.
- Phosphatidyl-N-dimethylethanolamine <=> Phosphatidylcholine. S-Adenosyl-L-methionine + Phosphatidyl-N-dimethylethanolamine <=> S-Adenosyl-L-homocysteine + Phosphatidylcholine (R01320, EC 2.1.1.71). Catalysed by phosphatidylethanolamine/phosphatidyl-N-methylethanolamine N-methyltransferase: JKF63_03947.
- Phosphatidylethanolamine <=> 1,2-Diacyl-sn-glycerol. CDP-ethanolamine + 1,2-Diacyl-sn-glycerol <=> CMP + Phosphatidylethanolamine (R02057, EC 2.7.8.1). Catalysed by ethanolaminephosphotransferase: JKF63_00871 (94286997).
- ADP <=> ATP. ATP + NDP <=> ADP + Nucleoside triphosphate (R00331, EC 2.7.4.6). Catalysed by nucleoside-diphosphate kinase: JKF63_01387 (94287511), JKF63_02659 (94288760).
- L-Glutamate 5-semialdehyde <=> L-Glutamyl 5-phosphate. L-Glutamate 5-semialdehyde + Orthophosphate + NADP+ <=> L-Glutamyl 5-phosphate + NADPH + H+ (R03313, EC 1.2.1.41). Catalysed by glutamate-5-semialdehyde dehydrogenase: JKF63_02684 (94288785).
- L-Ornithine <=> Putrescine. L-Ornithine <=> Putrescine + CO2 (R00670, EC 4.1.1.17). Catalysed by ornithine decarboxylase: JKF63_07473 (94293487).
- S-Adenosylmethioninamine + Putrescine <=> Spermidine. S-Adenosylmethioninamine + Putrescine <=> 5'-Methylthioadenosine + Spermidine (R01920, EC 2.5.1.16). Catalysed by spermidine synthase: JKF63_07250 (94293267).
- sn-Glycerol 3-phosphate <=> Glycerone phosphate. sn-Glycerol 3-phosphate + NAD+ <=> Glycerone phosphate + NADH + H+ (R00842, EC 1.1.1.8). Catalysed by glycerol-3-phosphate dehydrogenase (NAD+): JKF63_07614 (94293623).
- sn-Glycerol 3-phosphate <=> Glycerone phosphate. sn-Glycerol 3-phosphate + FAD <=> Glycerone phosphate + FADH2 (R00848, EC 1.1.5.3). Catalysed by glycerol-3-phosphate dehydrogenase: JKF63_03441 (94289521), JKF63_05917 (94291947).
- sn-Glycerol 3-phosphate <=> 1-Acyl-sn-glycerol 3-phosphate. sn-Glycerol 3-phosphate + Acyl-CoA <=> 1-Acyl-sn-glycerol 3-phosphate + CoA (R00851, EC 2.3.1.15). Catalysed by glycerol-3-phosphate O-acyltransferase / dihydroxyacetone phosphate acyltransferase: JKF63_07698 (94293706).
- D-Ribulose 5-phosphate <=> D-Xylulose 5-phosphate (R01529, EC 5.1.3.1). Catalysed by ribulose-phosphate 3-epimerase: JKF63_02181 (94288300).
- 3-Methoxy-4-hydroxy-5-polyprenylbenzoate <=> 2-Polyprenyl-6-methoxyphenol. 3-Methoxy-4-hydroxy-5-polyprenylbenzoate <=> 2-Polyprenyl-6-methoxyphenol + CO2 (R08772, EC 4.1.1.130). Catalysed by 4-hydroxy-3-methoxy-5-polyprenylbenzoate decarboxylase: JKF63_06904 (94292928).
- 2-Polyprenyl-6-methoxy-1,4-benzoquinone <=> 2-Polyprenyl-3-methyl-6-methoxy-1,4-benzoquinone. 2-Polyprenyl-6-methoxy-1,4-benzoquinone + S-Adenosyl-L-methionine <=> 2-Polyprenyl-3-methyl-6-methoxy-1,4-benzoquinone + S-Adenosyl-L-homocysteine (R08774). Catalysed by 2-methoxy-6-polyprenyl-1,4-benzoquinol methylase: JKF63_00813.
- 2-Polyprenyl-3-methyl-6-methoxy-1,4-benzoquinone <=> 2-Polyprenyl-3-methyl-5-hydroxy-6-methoxy-1,4-benzoquinone. 2-Polyprenyl-3-methyl-6-methoxy-1,4-benzoquinone + NADH + Oxygen <=> 2-Polyprenyl-3-methyl-5-hydroxy-6-methoxy-1,4-benzoquinone + NAD+ + H2O (R13408, EC 1.14.13.253). Catalysed by 3-demethoxyubiquinone 3-hydroxylase (NADH): JKF63_00439 (94286567).
- D-Fructose 6-phosphate <=> D-Fructose 1,6-bisphosphate. ATP + D-Fructose 6-phosphate <=> ADP + D-Fructose 1,6-bisphosphate (R00756, EC 2.7.1.11). Catalysed by 6-phosphofructokinase 1: JKF63_00424 (94286552).
- D-Fructose 1,6-bisphosphate <=> Glycerone phosphate + D-Glyceraldehyde 3-phosphate (R01068, EC 4.1.2.13). Catalysed by fructose-bisphosphate aldolase, class I: JKF63_00117 (94286246).
- D-Glyceraldehyde 3-phosphate <=> Glycerone phosphate (R01015, EC 5.3.1.1). Catalysed by triosephosphate isomerase (TIM): JKF63_05563 (94291597).
- D-Glyceraldehyde 3-phosphate <=> 3-Phospho-D-glyceroyl phosphate. D-Glyceraldehyde 3-phosphate + Orthophosphate + NAD+ <=> 3-Phospho-D-glyceroyl phosphate + NADH + H+ (R01061, EC 1.2.1.12). Catalysed by glyceraldehyde 3-phosphate dehydrogenase (phosphorylating): JKF63_00231 (94286360), JKF63_01472 (94287596), JKF63_03086 (94289184), JKF63_03087 (94289185).
- D-Glyceraldehyde 3-phosphate + D-Fructose 6-phosphate <=> D-Erythrose 4-phosphate + D-Xylulose 5-phosphate. D-Fructose 6-phosphate + D-Glyceraldehyde 3-phosphate <=> D-Erythrose 4-phosphate + D-Xylulose 5-phosphate (R01067, EC 2.2.1.1). Catalysed by transketolase: JKF63_05689 (94291722).
- D-Glyceraldehyde 3-phosphate + Sedoheptulose 7-phosphate <=> D-Xylulose 5-phosphate + D-Ribose 5-phosphate. Sedoheptulose 7-phosphate + D-Glyceraldehyde 3-phosphate <=> D-Ribose 5-phosphate + D-Xylulose 5-phosphate (R01641, EC 2.2.1.1). Catalysed by transketolase: JKF63_05689.
- D-Ribose 5-phosphate <=> 5-Phospho-alpha-D-ribose 1-diphosphate. ATP + D-Ribose 5-phosphate <=> AMP + 5-Phospho-alpha-D-ribose 1-diphosphate (R01049, EC 2.7.6.1). Catalysed by ribose-phosphate pyrophosphokinase: JKF63_00817 (94286943), JKF63_02221 (94288338), JKF63_07875 (94293880), JKF63_07908 (94293913).
- D-Ribose 5-phosphate <=> D-Ribulose 5-phosphate (R01056, EC 5.3.1.6). Catalysed by ribose 5-phosphate isomerase B: JKF63_03620 (94289698).
- D-Glyceraldehyde 3-phosphate + Sedoheptulose 7-phosphate <=> D-Erythrose 4-phosphate + D-Fructose 6-phosphate. Sedoheptulose 7-phosphate + D-Glyceraldehyde 3-phosphate <=> D-Erythrose 4-phosphate + D-Fructose 6-phosphate (R08575, EC 2.2.1.2). Catalysed by transaldolase: JKF63_05282 (94291327).
- D-Fructose 6-phosphate <=> D-Fructose 1,6-bisphosphate. D-Fructose 1,6-bisphosphate + H2O <=> D-Fructose 6-phosphate + Orthophosphate (R00762, EC 3.1.3.11). Catalysed by fructose-1,6-bisphosphatase I: JKF63_07303 (94293319).
- 2-Oxoadipate <=> Glutaryl-CoA. 2-Oxoadipate + CoA + NAD+ <=> Glutaryl-CoA + CO2 + NADH + H+ (R01933, EC 1.2.1.-). Catalysed by dihydrolipoyl dehydrogenase: JKF63_00491, JKF63_02701, JKF63_03974, JKF63_03975; 2-oxoglutarate dehydrogenase E2 component (dihydrolipoamide succinyltransferase): JKF63_03668.
- S-Adenosyl-L-methionine <=> S-Adenosylmethioninamine. S-Adenosyl-L-methionine + H+ <=> S-Adenosylmethioninamine + CO2 (R00178, EC 4.1.1.50). Catalysed by S-adenosylmethionine decarboxylase: JKF63_03102 (94289200).
- L-Arginine <=> Urea + L-Ornithine. L-Arginine + H2O <=> L-Ornithine + Urea (R00551, EC 3.5.3.1). Catalysed by arginase: JKF63_01138 (94287264).
- Isocitrate <=> Oxalosuccinate. Isocitrate + NADP+ <=> Oxalosuccinate + NADPH + H+ (R01899, EC 1.1.1.42). Catalysed by isocitrate dehydrogenase: JKF63_02285 (94288402), JKF63_07965 (94293970).
- Oxalosuccinate <=> 2-Oxoglutarate. Oxalosuccinate <=> 2-Oxoglutarate + CO2 (R00268, EC 1.1.1.42). Catalysed by isocitrate dehydrogenase: JKF63_02285, JKF63_07965.
- (S)-Malate <=> Fumarate. (S)-Malate <=> Fumarate + H2O (R01082, EC 4.2.1.2). Catalysed by fumarate hydratase, class I: JKF63_00478 (94286606), JKF63_01562 (94287685).
- D-Glucose 1-phosphate <=> alpha-D-Glucose 6-phosphate (R00959, EC 5.4.2.2). Catalysed by phosphoglucomutase: JKF63_01942 (94288062), JKF63_05036 (94291083).
- alpha-D-Glucose 6-phosphate <=> beta-D-Glucose 6-phosphate (R02739, EC 5.1.3.15, 5.3.1.9). Catalysed by glucose-6-phosphate 1-epimerase: JKF63_01904 (94288025); glucose-6-phosphate isomerase: JKF63_07496 (94293510).
- beta-D-Glucose 6-phosphate <=> D-Glucono-1,5-lactone 6-phosphate. beta-D-Glucose 6-phosphate + NADP+ <=> D-Glucono-1,5-lactone 6-phosphate + NADPH + H+ (R02736, EC 1.1.1.363, 1.1.1.49). Catalysed by glucose-6-phosphate 1-dehydrogenase: JKF63_01608 (94287731).
- D-Glucono-1,5-lactone 6-phosphate <=> 6-Phospho-D-gluconate. D-Glucono-1,5-lactone 6-phosphate + H2O <=> 6-Phospho-D-gluconate (R02035, EC 3.1.1.31). Catalysed by 6-phosphogluconolactonase: JKF63_04328 (94290391).
- 6-Phospho-D-gluconate <=> D-Ribulose 5-phosphate. 6-Phospho-D-gluconate + NADP+ <=> D-Ribulose 5-phosphate + CO2 + NADPH + H+ (R01528, EC 1.1.1.44). Catalysed by 6-phosphogluconate dehydrogenase: JKF63_01335 (94287459).
- 6-Phospho-D-gluconate <=> D-Ribulose 5-phosphate. 6-Phospho-D-gluconate + NAD+ <=> D-Ribulose 5-phosphate + CO2 + NADH + H+ (R10221, EC 1.1.1.343). Catalysed by 6-phosphogluconate dehydrogenase: JKF63_01335.
- beta-D-Glucose 6-phosphate <=> D-Glucono-1,5-lactone 6-phosphate. beta-D-Glucose 6-phosphate + NAD+ <=> D-Glucono-1,5-lactone 6-phosphate + NADH + H+ (R10907, EC 1.1.1.363). Catalysed by glucose-6-phosphate 1-dehydrogenase: JKF63_01608.
- alpha-D-Glucose 6-phosphate <=> beta-D-Fructose 6-phosphate (R02740, EC 5.3.1.9). Catalysed by glucose-6-phosphate isomerase: JKF63_07496.
- alpha-D-Glucose 6-phosphate <=> D-Fructose 6-phosphate (R13199, EC 5.3.1.9). Catalysed by glucose-6-phosphate isomerase: JKF63_07496.
- D-Glucose 1-phosphate <=> D-Glucose 6-phosphate (R08639, EC 5.4.2.2). Catalysed by phosphoglucomutase: JKF63_01942, JKF63_05036.
- D-Glucose 6-phosphate <=> D-Glucose. ATP + D-Glucose <=> ADP + D-Glucose 6-phosphate (R00299, EC 2.7.1.1, 2.7.1.2). Catalysed by hexokinase: JKF63_04999 (94291046); glucokinase: JKF63_00227 (94286356).
- D-Gluconic acid <=> 6-Phospho-D-gluconate. ATP + D-Gluconic acid <=> ADP + 6-Phospho-D-gluconate (R01737, EC 2.7.1.12). Catalysed by gluconokinase: JKF63_03529 (94289608).
- D-Glucose 6-phosphate <=> D-Fructose 6-phosphate (R00771, EC 5.3.1.9). Catalysed by glucose-6-phosphate isomerase: JKF63_07496.
- D-Glucose 6-phosphate <=> 1D-myo-Inositol 3-phosphate (R07324, EC 5.5.1.4). Catalysed by myo-inositol-1-phosphate synthase: JKF63_06784 (94292810).
- 1D-myo-Inositol 3-phosphate <=> myo-Inositol. 1D-myo-Inositol 3-phosphate + H2O <=> myo-Inositol + Orthophosphate (R01187, EC 3.1.3.25). Catalysed by myo-inositol-1(or 4)-monophosphatase: JKF63_05526 (94291561).
- Succinate <=> Succinyl-CoA. GTP + Succinate + CoA <=> GDP + Orthophosphate + Succinyl-CoA (R00432, EC 6.2.1.4). Catalysed by succinyl-CoA synthetase alpha subunit: JKF63_04724 (94290779), JKF63_04725 (94290780); succinyl-CoA synthetase beta subunit: JKF63_00297 (94286426).
- Succinate <=> Succinyl-CoA. ITP + Succinate + CoA <=> IDP + Orthophosphate + Succinyl-CoA (R00727, EC 6.2.1.4). Catalysed by succinyl-CoA synthetase alpha subunit: JKF63_04724, JKF63_04725; succinyl-CoA synthetase beta subunit: JKF63_00297.
- Succinate <=> Fumarate. Quinone + Succinate <=> Hydroquinone + Fumarate (R02164, EC 1.3.5.1). Catalysed by succinate dehydrogenase (ubiquinone) flavoprotein subunit: JKF63_05645 (94291679).
- L-Threonine <=> Glycine. L-Threonine <=> Glycine + Acetaldehyde (R00751, EC 4.1.2.48). Catalysed by threonine aldolase: JKF63_07830 (94293835).
- L-Threonine <=> 2-Oxobutanoate. L-Threonine <=> 2-Oxobutanoate + Ammonia (R00996, EC 4.3.1.19). Catalysed by threonine dehydratase: JKF63_07914.
- Fe-coproporphyrin III <=> Coproporphyrin III. Fe-coproporphyrin III + 2 H+ <=> Coproporphyrin III + Fe2+ (R11329, EC 4.99.1.9). Catalysed by protoporphyrin/coproporphyrin ferrochelatase: JKF63_00768, JKF63_05534.
- Aminofructose 6-phosphate <=> Iminoerythrose 4-phosphate. Aminofructose 6-phosphate + D-Ribose 5-phosphate <=> Iminoerythrose 4-phosphate + Sedoheptulose 7-phosphate (R06590, EC 2.2.1.1). Catalysed by transketolase: JKF63_05689.
- AMP <=> ADP. ATP + AMP <=> 2 ADP (R00127, EC 2.7.4.3). Catalysed by adenylate kinase: JKF63_00124 (94286253), JKF63_01613 (94287736), JKF63_01614 (94287737), JKF63_04750 (94290805), JKF63_05112 (94291158), JKF63_07285 (94293302); adenylate kinase: JKF63_02974 (94289074).
- AMP <=> IMP. AMP + H2O <=> IMP + Ammonia (R00181, EC 3.5.4.6). Catalysed by AMP deaminase: JKF63_01476 (94287600), JKF63_02619 (94288720).
- IMP <=> Xanthosine 5'-phosphate. IMP + NAD+ + H2O <=> Xanthosine 5'-phosphate + NADH + H+ (R01130, EC 1.1.1.205). Catalysed by IMP dehydrogenase: JKF63_05860 (94291891).
- Xanthosine 5'-phosphate <=> Xanthine. Xanthosine 5'-phosphate + Diphosphate <=> Xanthine + 5-Phospho-alpha-D-ribose 1-diphosphate (R02142, EC 2.4.2.8). Catalysed by hypoxanthine phosphoribosyltransferase: JKF63_05065 (94291111).
- Xanthosine <=> Xanthine. Xanthosine + H2O <=> Xanthine + D-Ribose (R02143, EC 3.2.2.1). Catalysed by purine nucleosidase: JKF63_07996 (94294001).
- L-Asparagine <=> L-Aspartate. ATP + L-Aspartate + Ammonia <=> AMP + Diphosphate + L-Asparagine (R00483, EC 6.3.1.1). Catalysed by aspartate--ammonia ligase: JKF63_04108 (94290178).
- N-Acetylornithine <=> L-Ornithine. N-Acetylornithine + H2O <=> Acetate + L-Ornithine (R00669, EC 3.5.1.16). Catalysed by acetylornithine deacetylase: JKF63_00512 (94286640), JKF63_06390 (94292417).
- Ethanol <=> Acetaldehyde. Ethanol + NADP+ <=> Acetaldehyde + NADPH + H+ (R00746, EC 1.1.1.2). Catalysed by alcohol dehydrogenase (NADP+): JKF63_04801 (94290852).
- L-Leucine <=> 4-Methyl-2-oxopentanoate. L-Leucine + 2-Oxoglutarate <=> 4-Methyl-2-oxopentanoate + L-Glutamate (R01090, EC 2.6.1.42). Catalysed by branched-chain amino acid aminotransferase: JKF63_03383.
- Butanoyl-CoA <=> Crotonoyl-CoA. Butanoyl-CoA + FAD <=> FADH2 + Crotonoyl-CoA (R01175, EC 1.3.8.7). Catalysed by acyl-CoA dehydrogenase: JKF63_07156 (94293174); short-chain 2-methylacyl-CoA dehydrogenase: JKF63_01269 (94287394).
- alpha-D-Glucose <=> beta-D-Glucose (R01602, EC 5.1.3.3). Catalysed by aldose 1-epimerase: JKF63_01092 (94287218), JKF63_04806 (94290857).
- beta-D-Glucose <=> beta-D-Glucose 6-phosphate. ATP + beta-D-Glucose <=> ADP + beta-D-Glucose 6-phosphate (R01600, EC 2.7.1.1, 2.7.1.2). Catalysed by hexokinase: JKF63_04999; glucokinase: JKF63_00227.
- alpha-D-Glucose <=> alpha-D-Glucose 6-phosphate. ATP + alpha-D-Glucose <=> ADP + alpha-D-Glucose 6-phosphate (R01786, EC 2.7.1.1, 2.7.1.2). Catalysed by hexokinase: JKF63_04999; glucokinase: JKF63_00227.
- (S)-3-Hydroxybutanoyl-CoA <=> Acetoacetyl-CoA. (S)-3-Hydroxybutanoyl-CoA + NAD+ <=> Acetoacetyl-CoA + NADH + H+ (R01975, EC 1.1.1.35). Catalysed by 3-hydroxyacyl-CoA dehydrogenase: JKF63_00107 (94286236).
- Long-chain acyl-CoA <=> Long-chain alcohol. Long-chain acyl-CoA + 2 NADPH + 2 H+ <=> Long-chain alcohol + 2 NADP+ + CoA (R10104, EC 1.2.1.84). Catalysed by alcohol-forming fatty acyl-CoA reductase: JKF63_05646 (94291680).
- (S)-3-Hydroxybutanoyl-CoA <=> Crotonoyl-CoA. (S)-3-Hydroxybutanoyl-CoA <=> Crotonoyl-CoA + H2O (R03026, EC 4.2.1.17). Catalysed by enoyl-CoA hydratase: JKF63_00443 (94286571).
- (S)-2-Methylbutanoyl-CoA <=> 2-Methylbut-2-enoyl-CoA. (S)-2-Methylbutanoyl-CoA + Acceptor <=> 2-Methylbut-2-enoyl-CoA + Reduced acceptor (R03172, EC 1.3.8.5, 1.3.8.7). Catalysed by acyl-CoA dehydrogenase: JKF63_07156; short-chain 2-methylacyl-CoA dehydrogenase: JKF63_01269.
- Links (S)-2-Methylbutanoyl-CoA and CoA. (S)-2-Methylbutanoyl-CoA + Enzyme N6-(dihydrolipoyl)lysine <=> CoA + [Dihydrolipoyllysine-residue (2-methylpropanoyl)transferase] S-(2-methylbutanoyl)dihydrolipoyllysine (R03174, EC 2.3.1.168). Catalysed by 2-oxoisovalerate dehydrogenase E2 component (dihydrolipoyl transacylase): JKF63_07347 (94293363).
- 1-(5'-Phosphoribosyl)-5-amino-4-(N-succinocarboxamide)-imidazole <=> 1-(5'-Phosphoribosyl)-5-amino-4-imidazolecarboxamide. 1-(5'-Phosphoribosyl)-5-amino-4-(N-succinocarboxamide)-imidazole <=> Fumarate + 1-(5'-Phosphoribosyl)-5-amino-4-imidazolecarboxamide (R04559, EC 4.3.2.2). Catalysed by adenylosuccinate lyase: JKF63_07238 (94293255).
- (2S,3S)-3-Hydroxy-2-methylbutanoyl-CoA <=> 2-Methylacetoacetyl-CoA. (2S,3S)-3-Hydroxy-2-methylbutanoyl-CoA + NAD+ <=> 2-Methylacetoacetyl-CoA + NADH + H+ (R04203, EC 1.1.1.35). Catalysed by 3-hydroxyacyl-CoA dehydrogenase: JKF63_00107.
- (2S,3S)-3-Hydroxy-2-methylbutanoyl-CoA <=> 2-Methylbut-2-enoyl-CoA. (2S,3S)-3-Hydroxy-2-methylbutanoyl-CoA <=> 2-Methylbut-2-enoyl-CoA + H2O (R04204, EC 4.2.1.17). Catalysed by enoyl-CoA hydratase: JKF63_00443.
- Lathosterol <=> 7-Dehydrocholesterol. Lathosterol + 2 Ferrocytochrome b5 + Oxygen + 2 H+ <=> 7-Dehydrocholesterol + 2 Ferricytochrome b5 + 2 H2O (R07215, EC 1.14.19.20). Catalysed by Delta7-sterol 5-desaturase: JKF63_04911.
- Very-long-chain (3R)-3-hydroxyacyl-CoA <=> Very-long-chain 3-oxoacyl-CoA. Very-long-chain (3R)-3-hydroxyacyl-CoA + NADP+ <=> Very-long-chain 3-oxoacyl-CoA + NADPH + H+ (R10826, EC 1.1.1.330). Catalysed by 17beta-estradiol 17-dehydrogenase / very-long-chain 3-oxoacyl-CoA reductase: JKF63_01601 (94287724).
- Very-long-chain (3R)-3-hydroxyacyl-CoA <=> Very-long-chain trans-2,3-dehydroacyl-CoA. Very-long-chain (3R)-3-hydroxyacyl-CoA <=> Very-long-chain trans-2,3-dehydroacyl-CoA + H2O (R10827, EC 4.2.1.134). Catalysed by very-long-chain (3R)-3-hydroxyacyl-CoA dehydratase: JKF63_07355 (94293371).
- Very-long-chain trans-2,3-dehydroacyl-CoA <=> Very-long-chain acyl-CoA. Very-long-chain acyl-CoA + NADP+ <=> Very-long-chain trans-2,3-dehydroacyl-CoA + NADPH + H+ (R10828, EC 1.3.1.93). Catalysed by very-long-chain enoyl-CoA reductase: JKF63_04685 (94290740).
- UDP-glucose <=> D-Glucose 1-phosphate. UTP + D-Glucose 1-phosphate <=> Diphosphate + UDP-glucose (R00289, EC 2.7.7.64, 2.7.7.9). Catalysed by UTP--glucose-1-phosphate uridylyltransferase: JKF63_06584 (94292610); UDP-sugar pyrophosphorylase: JKF63_05505 (94291540).
- D-Fructose <=> D-Fructose 6-phosphate. ATP + D-Fructose <=> ADP + D-Fructose 6-phosphate (R00760, EC 2.7.1.1). Catalysed by hexokinase: JKF63_04999.
- Sucrose <=> D-Fructose. Sucrose + H2O <=> D-Fructose + D-Glucose (R00801, EC 3.2.1.26). Catalysed by beta-fructofuranosidase: JKF63_04863 (94290911), JKF63_04864 (94290912), JKF63_04952 (94291000).
- (S)-3-Methyl-2-oxopentanoic acid + Enzyme N6-(lipoyl)lysine <=> [Dihydrolipoyllysine-residue (2-methylpropanoyl)transferase] S-(2-methylbutanoyl)dihydrolipoyllysine + CO2 (R04225, EC 1.2.4.4). Catalysed by 2-oxoisovalerate dehydrogenase E1 component subunit alpha: JKF63_05130 (94291176); 2-oxoisovalerate dehydrogenase E1 component subunit beta: JKF63_01007 (94287133).
- Episterol + 2 Ferrocytochrome b5 + Oxygen + 2 H+ <=> 5,7,24(28)-Ergostatrienol + 2 Ferricytochrome b5 + 2 H2O (R07505). Catalysed by Delta7-sterol 5-desaturase: JKF63_04911.
- Enzyme N6-(dihydrolipoyl)lysine + NAD+ <=> Enzyme N6-(lipoyl)lysine + NADH + H+ (R07618, EC 1.8.1.4). Catalysed by dihydrolipoyl dehydrogenase: JKF63_00491, JKF63_02701, JKF63_03974, JKF63_03975.

Other genes on the map
- JKF63_07045 (94293066): pyruvate, orthophosphate dikinase [K01006; EC 2.7.9.1]

Modules complete in this genome
- Cysteine biosynthesis, serine => cysteine (M00021)
